One subsystem of Rectum.out.p_ctg.gfa.seq.fa.len.circular.fa.047 (ParkinsonLab/ChickenGIT_modeling), a genome-scale metabolic model of an organism or community that the file does not name: 38 reactions and 2 genes.

1. Butyryl-[acyl-carrier protein]:malonyl-CoA C-acyltransferase(decarboxylating, oxoacyl- and enoyl-reducing), EC 2.3.1.85, 2.3.1.86
   H+ + NADH + But-2-enoyl-[acyl-carrier protein] -> NAD + Butyryl-ACP  (cytosol)
   Genes: Rectum_out_p_ctg_gfa_seq_fa_len_circular_939861_938272
   KEGG R04429; MetaNetX MNXR108883

2. butyryl-[acyl-carrier protein]:malonyl-[acyl-carrier-protein] C-acyltransferase (decarboxylating), EC 2.3.1.85, 2.3.1.86
   H+ + Butyryl-ACP + Malonyl-acyl-carrierprotein- -> CO2 + 3-Oxohexanoyl-[acp] + ACP  (cytosol)
   Genes: Rectum_out_p_ctg_gfa_seq_fa_len_circular_939861_938272
   KEGG R04952; MetaNetX MNXR109245

3. (3R)-3-Hydroxyhexanoyl-[acyl-carrier-protein]:NADP+ oxidoreductase, EC 2.3.1.85, 2.3.1.86
   NADP + D-3-Hydroxyhexanoyl-[acp] <-> H+ + NADPH + 3-Oxohexanoyl-[acp]  (cytosol)
   Genes: Rectum_out_p_ctg_gfa_seq_fa_len_circular_939861_938272
   KEGG R04953; MetaNetX MNXR94952

4. Dodecanoyl-[acyl-carrier protein]:malonyl-CoA C-acyltransferase(decarboxylating, oxoacyl- and enoyl-reducing), EC 2.3.1.85, 2.3.1.86
   H+ + NADH + (2E)-Dodecenoyl-[acp] -> NAD + Dodecanoyl-ACP  (cytosol)
   Genes: Rectum_out_p_ctg_gfa_seq_fa_len_circular_939861_938272
   KEGG R04724; MetaNetX MNXR109080

5. dodecanoyl-[acyl-carrier-protein]:malonyl-[acyl-carrier-protein] C-acyltransferase (decarboxylating), EC 2.3.1.85, 2.3.1.86
   H+ + Dodecanoyl-ACP + Malonyl-acyl-carrierprotein- -> CO2 + 3-oxotetradecanoyl-acp + ACP  (cytosol)
   Genes: Rectum_out_p_ctg_gfa_seq_fa_len_circular_939861_938272
   KEGG R04726; MetaNetX MNXR109082

6. (3R)-3-Hydroxytetradecanoyl-[acyl-carrier-protein]:NADP+ oxidoreductase, EC 2.3.1.85, 2.3.1.86
   NADP + HMA <-> H+ + NADPH + 3-oxotetradecanoyl-acp  (cytosol)
   Genes: Rectum_out_p_ctg_gfa_seq_fa_len_circular_939861_938272
   KEGG R04566; MetaNetX MNXR94944

7. Dodecanoyl-[acyl-carrier-protein] hydrolase, EC 3.1.2.21
   H2O + Dodecanoyl-ACP -> H+ + ACP + ddca  (cytosol)
   Genes: Rectum_out_p_ctg_gfa_seq_fa_len_circular_1022842_1020620
   KEGG R04014; MetaNetX MNXR108591

8. (3R)-3-Hydroxybutanoyl-[acyl-carrier-protein] hydro-lyase, EC 2.3.1.85, 2.3.1.86
   D-3-Hydroxyhexanoyl-[acp] <-> H2O + (2E)-Hexenoyl-[acp]  (cytosol)
   Genes: Rectum_out_p_ctg_gfa_seq_fa_len_circular_939861_938272
   KEGG R04954; MetaNetX MNXR94887

9. Hexanoyl-[acyl-carrier protein]:malonyl-CoA C-acyltransferase(decarboxylating, oxoacyl- and enoyl-reducing), EC 2.3.1.85, 2.3.1.86
   H+ + NADH + (2E)-Hexenoyl-[acp] -> NAD + Hexanoyl-ACP  (cytosol)
   Genes: Rectum_out_p_ctg_gfa_seq_fa_len_circular_939861_938272
   KEGG R04955; MetaNetX MNXR109246

10. hexanoyl-[acyl-carrier protein]:malonyl-[acyl-carrier-protein] C-acyltransferase (decarboxylating), EC 2.3.1.85, 2.3.1.86
   H+ + Hexanoyl-ACP + Malonyl-acyl-carrierprotein- -> CO2 + 3-oxooctanoyl-acp + ACP  (cytosol)
   Genes: Rectum_out_p_ctg_gfa_seq_fa_len_circular_939861_938272
   KEGG R04957; MetaNetX MNXR109248

11. (3R)-3-Hydroxyoctanoyl-[acyl-carrier-protein]:NADP+ oxidoreductase, EC 2.3.1.85, 2.3.1.86
   NADP + (R)-3-Hydroxyoctanoyl-[acyl-carrier protein] <-> H+ + NADPH + 3-oxooctanoyl-acp  (cytosol)
   Genes: Rectum_out_p_ctg_gfa_seq_fa_len_circular_939861_938272
   KEGG R04536; MetaNetX MNXR94953

12. Hexanoyl-[acyl-carrier protein]:oxoacyl- and enoyl-reducing and thioester-hydrolysing), EC 2.3.1.86, 2.3.1.85
   H+ + NADPH + (2E)-Hexenoyl-[acp] -> NADP + Hexanoyl-ACP  (cytosol)
   Genes: Rectum_out_p_ctg_gfa_seq_fa_len_circular_939861_938272
   KEGG R04956; MetaNetX MNXR109247

13. (3R)-3-Hydroxypalmitoyl-[acyl-carrier-protein] hydro-lyase, EC 2.3.1.85, 2.3.1.86
   R-3-hydroxypalmitoyl-acyl-carrierprotein- <-> H2O + (2E)-Hexadecenoyl-[acp]  (cytosol)
   Genes: Rectum_out_p_ctg_gfa_seq_fa_len_circular_939861_938272
   KEGG R04544; MetaNetX MNXR94881

14. Hexadecanoyl-[acyl-carrier protein]:malonyl-CoA C-acyltransferase(decarboxylating, oxoacyl- and enoyl-reducing), EC 2.3.1.85, 2.3.1.86
   H+ + NADH + (2E)-Hexadecenoyl-[acp] -> NAD + hexadecanoyl-acp  (cytosol)
   Genes: Rectum_out_p_ctg_gfa_seq_fa_len_circular_939861_938272
   KEGG R04969; MetaNetX MNXR109258

15. Hexadecanoyl-[acyl-carrier protein:malonyl-CoA C-acyltransferase(decarboxylating, oxoacyl- and enoyl-reducing and thioester-hydrolysing), EC 2.3.1.86, 2.3.1.85
   H+ + NADPH + (2E)-Hexadecenoyl-[acp] -> NADP + hexadecanoyl-acp  (cytosol)
   Genes: Rectum_out_p_ctg_gfa_seq_fa_len_circular_939861_938272
   KEGG R04970; MetaNetX MNXR109259

16. (3R)-3-Hydroxybutanoyl-[acyl-carrier-protein] hydro-lyase, EC 2.3.1.85, 2.3.1.86
   (R)-3-Hydroxyoctanoyl-[acyl-carrier protein] -> H2O + (2E)-Octenoyl-[acp]  (cytosol)
   Genes: Rectum_out_p_ctg_gfa_seq_fa_len_circular_939861_938272
   KEGG R04537; MetaNetX MNXR94888

17. Octanoyl-[acyl-carrier protein]:malonyl-CoA C-acyltransferase(decarboxylating, oxoacyl- and enoyl-reducing), EC 2.3.1.85, 2.3.1.86
   H+ + NADH + (2E)-Octenoyl-[acp] -> NAD + Octanoyl-ACP  (cytosol)
   Genes: Rectum_out_p_ctg_gfa_seq_fa_len_circular_939861_938272
   KEGG R04958; MetaNetX MNXR109249

18. Octanoyl-[acyl-carrier protein]:malonyl-[acyl-carrier-protein] C-acyltransferase (decarboxylating), EC 2.3.1.85, 2.3.1.86
   H+ + Octanoyl-ACP + Malonyl-acyl-carrierprotein- -> CO2 + 3-oxodecanoyl-acp + ACP  (cytosol)
   Genes: Rectum_out_p_ctg_gfa_seq_fa_len_circular_939861_938272
   KEGG R04960; MetaNetX MNXR109251

19. (3R)-3-Hydroxydecanoyl-[acyl-carrier-protein]:NADP+ oxidoreductase, EC 2.3.1.85, 2.3.1.86
   H+ + NADPH + 3-oxodecanoyl-acp -> NADP + (R)-3-Hydroxydecanoyl-[acyl-carrier protein]  (cytosol)
   Genes: Rectum_out_p_ctg_gfa_seq_fa_len_circular_939861_938272
   KEGG R04534; MetaNetX MNXR94941

20. (3R)-3-Hydroxybutanoyl-[acyl-carrier-protein] hydro-lyase, EC 2.3.1.85, 2.3.1.86
   (R)-3-Hydroxydecanoyl-[acyl-carrier protein] <-> H2O + (2E)-Decenoyl-[acp]  (cytosol)
   Genes: Rectum_out_p_ctg_gfa_seq_fa_len_circular_939861_938272
   KEGG R04535; MetaNetX MNXR94876

21. Decanoyl-[acyl-carrier protein]:malonyl-CoA C-acyltransferase(decarboxylating, oxoacyl- and enoyl-reducing), EC 2.3.1.85, 2.3.1.86
   H+ + NADH + (2E)-Decenoyl-[acp] -> NAD + Decanoyl-ACP  (cytosol)
   Genes: Rectum_out_p_ctg_gfa_seq_fa_len_circular_939861_938272
   KEGG R04961; MetaNetX MNXR109252

22. Decanoyl-[acyl-carrier protein]:malonyl-[acyl-carrier-protein] C-acyltransferase (decarboxylating), EC 2.3.1.85, 2.3.1.86
   H+ + Decanoyl-ACP + Malonyl-acyl-carrierprotein- -> CO2 + 3-oxododecanoyl-acp + ACP  (cytosol)
   Genes: Rectum_out_p_ctg_gfa_seq_fa_len_circular_939861_938272
   KEGG R04963; MetaNetX MNXR109254

23. (3R)-3-Hydroxydodecanoyl-[acyl-carrier-protein]:NADP+ oxidoreductase, EC 2.3.1.85, 2.3.1.86
   NADP + D-3-Hydroxydodecanoyl-[acp] <-> H+ + NADPH + 3-oxododecanoyl-acp  (cytosol)
   Genes: Rectum_out_p_ctg_gfa_seq_fa_len_circular_939861_938272
   KEGG R04964; MetaNetX MNXR94942

24. fatty-acyl-ACP hydrolase, EC 3.1.2.14
   H2O + Decanoyl-ACP -> H+ + ACP + Decanoate  (cytosol)
   KEGG R08158; MetaNetX MNXR111735

25. Decanoyl-[acyl-carrier protein]:malonyl-CoA C-acyltransferase(decarboxylating, oxoacyl- and enoyl-reducing and thioester-hydrolysing), EC 2.3.1.86, 2.3.1.85
   H+ + NADPH + (2E)-Decenoyl-[acp] -> NADP + Decanoyl-ACP  (cytosol)
   Genes: Rectum_out_p_ctg_gfa_seq_fa_len_circular_939861_938272
   KEGG R04962; MetaNetX MNXR109253

26. fatty-acyl-ACP hydrolase, EC 3.1.2.14
   H2O + Octanoyl-ACP -> H+ + ACP + octanoate  (cytosol)
   KEGG R08157; MetaNetX MNXR111734

27. Octanoyl-[acyl-carrier protein]:malonyl-CoA C-acyltransferase(decarboxylating, oxoacyl- and enoyl-reducing and thioester-hydrolysing), EC 2.3.1.86, 2.3.1.85
   H+ + NADPH + (2E)-Octenoyl-[acp] -> NADP + Octanoyl-ACP  (cytosol)
   Genes: Rectum_out_p_ctg_gfa_seq_fa_len_circular_939861_938272
   KEGG R04959; MetaNetX MNXR109250

28. (3R)-3-Hydroxypalmitoyl-[acyl-carrier-protein] hydro-lyase, EC 2.3.1.85, 2.3.1.86
   HMA <-> H2O + (2E)-Tetradecenoyl-[acp]  (cytosol)
   Genes: Rectum_out_p_ctg_gfa_seq_fa_len_circular_939861_938272
   KEGG R04568; MetaNetX MNXR94879

29. Tetradecanoyl-[acyl-carrier protein]:malonyl-CoA C-acyltransferase(decarboxylating, oxoacyl- and enoyl-reducing), EC 2.3.1.85, 2.3.1.86
   H+ + NADH + (2E)-Tetradecenoyl-[acp] -> NAD + Myristoyl-ACP  (cytosol)
   Genes: Rectum_out_p_ctg_gfa_seq_fa_len_circular_939861_938272
   KEGG R04966; MetaNetX MNXR109255

30. Tetradecanoyl-[acyl-carrier protein]:malonyl-[acyl-carrier-protein] C-acyltransferase (decarboxylating), EC 2.3.1.85, 2.3.1.86
   H+ + Myristoyl-ACP + Malonyl-acyl-carrierprotein- -> CO2 + 3-oxohexadecanoyl-acp + ACP  (cytosol)
   Genes: Rectum_out_p_ctg_gfa_seq_fa_len_circular_939861_938272
   KEGG R04968; MetaNetX MNXR109257

31. (3R)-3-Hydroxypalmitoyl-[acyl-carrier-protein]:NADP+ oxidoreductase, EC 2.3.1.85, 2.3.1.86
   NADP + R-3-hydroxypalmitoyl-acyl-carrierprotein- <-> H+ + NADPH + 3-oxohexadecanoyl-acp  (cytosol)
   Genes: Rectum_out_p_ctg_gfa_seq_fa_len_circular_939861_938272
   KEGG R04543; MetaNetX MNXR94946

32. fatty-acyl-ACP hydrolase, EC 3.1.2.14
   H2O + Myristoyl-ACP -> H+ + ACP + Myristic acid  (cytosol)
   KEGG R08159; MetaNetX MNXR111736

33. Tetradecanoyl-[acyl-carrier protein]:malonyl-CoA C-acyltransferase(decarboxylating, oxoacyl- and enoyl-reducing and thioester-hydrolysing), EC 2.3.1.86, 2.3.1.85
   H+ + NADPH + (2E)-Tetradecenoyl-[acp] -> NADP + Myristoyl-ACP  (cytosol)
   Genes: Rectum_out_p_ctg_gfa_seq_fa_len_circular_939861_938272
   KEGG R04967; MetaNetX MNXR109256

34. (3R)-3-Hydroxybutanoyl-[acyl-carrier protein]:NADP+ oxidoreductase, EC 2.3.1.85, 2.3.1.86
   NADP + (R)-3-Hydroxybutanoyl-[acyl-carrier protein] <-> H+ + NADPH + Acetoacetyl-ACP  (cytosol)
   Genes: Rectum_out_p_ctg_gfa_seq_fa_len_circular_939861_938272
   KEGG R04533; MetaNetX MNXR94951

35. Acyl-[acyl-carrier-protein]:malonyl-[acyl-carrier-protein] C-acyltransferase (decarboxylating), EC 2.3.1.85, 2.3.1.86
   H+ + Malonyl-acyl-carrierprotein- + Acetyl-ACP -> CO2 + Acetoacetyl-ACP + ACP  (cytosol)
   Genes: Rectum_out_p_ctg_gfa_seq_fa_len_circular_939861_938272
   KEGG R04355; MetaNetX MNXR100912

36. Dodecanoyl-[acyl-carrier protein]: malonyl-CoA C-acyltransferase(decarboxylating, oxoacyl- and enoyl-reducing and thioester-hydrolysing), EC 2.3.1.86, 2.3.1.85
   H+ + NADPH + (2E)-Dodecenoyl-[acp] -> NADP + Dodecanoyl-ACP  (cytosol)
   Genes: Rectum_out_p_ctg_gfa_seq_fa_len_circular_939861_938272
   KEGG R04725; MetaNetX MNXR109081

37. fatty-acyl-ACP hydrolase, EC 3.1.2.14
   H2O + Octadecanoyl-ACP -> H+ + ACP + ocdca  (cytosol)

38. RXN-9548, EC 3.1.2.14
   H2O + Stearoyl-[acyl-carrier protein] -> H+ + ACP + ocdca  (cytosol)

Genes: Rectum_out_p_ctg_gfa_seq_fa_len_circular_939861_938272, Rectum_out_p_ctg_gfa_seq_fa_len_circular_1022842_1020620

Subsystem: anteiso-branched-chain fatty acid biosynthesis